Ribosome - Campylobacter fetus subsp. venerealis cfvi03/293
KEGG pathway cfv03010
Organism: Campylobacter fetus subsp. venerealis cfvi03/293 (Prokaryotes > Bacteria > Campylobacterota > Campylobacter)
Derived from the reference map by orthology, which does not show that the pathway is active here.
Class: Genetic Information Processing > Translation

## Genes
- CFVI03293_0153: 16S ribosomal RNA [K01977]
- CFVI03293_0502: 16S ribosomal RNA [K01977]
- CFVI03293_0588: 16S ribosomal RNA [K01977]
- CFVI03293_0155: 23S ribosomal RNA [K01980]
- CFVI03293_0504: 23S ribosomal RNA [K01980]
- CFVI03293_0590: 23S ribosomal RNA [K01980]
- CFVI03293_0156: 5S ribosomal RNA [K01985]
- CFVI03293_0505: 5S ribosomal RNA [K01985]
- CFVI03293_0591: 5S ribosomal RNA [K01985]
- rplA (CFVI03293_1359): 50S ribosomal protein L1 [K02863]
- rplJ (CFVI03293_1358): 50S ribosomal protein L10 [K02864]
- rplK (CFVI03293_1360): 50S ribosomal protein L11 [K02867]
- rplM (CFVI03293_0385): 50S ribosomal protein L13 [K02871]
- rplN (CFVI03293_0043): 50S ribosomal protein L14 [K02874]
- rplO (CFVI03293_0051): 50S ribosomal protein L15 [K02876]
- rplP (CFVI03293_0040): 50S ribosomal protein L16 [K02878]
- rplQ (CFVI03293_0060): 50S ribosomal protein L17 [K02879]
- rplR (CFVI03293_0049): 50S ribosomal protein L18 [K02881]
- rplS (CFVI03293_0991): 50S ribosomal protein L19 [K02884]
- rplB (CFVI03293_0036): 50S ribosomal protein L2 [K02886]
- rplT (CFVI03293_0115): 50S ribosomal protein L20 [K02887]
- rplU (CFVI03293_1572): 50S ribosomal protein L21 [K02888]
- rplV (CFVI03293_0038): 50S ribosomal protein L22 [K02890]
- rplW (CFVI03293_0035): 50S ribosomal protein L23 [K02892]
- rplX (CFVI03293_0044): 50S ribosomal protein L24 [K02895]
- rplY (CFVI03293_0335): 50S ribosomal protein L25 [K02897]
- rpmA (CFVI03293_1571): 50S ribosomal protein L27 [K02899]
- rpmB (CFVI03293_0786): 50S ribosomal protein L28 [K02902]
- rpmC (CFVI03293_0041): 50S ribosomal protein L29 [K02904]
- rplC (CFVI03293_0033): 50S ribosomal protein L3 [K02906]
- rpmE (CFVI03293_0286): 50S ribosomal protein L31 [K02909]
- rpmF (CFVI03293_0235): 50S ribosomal protein L32 [K02911]
- rpmG (CFVI03293_1364): 50S ribosomal protein L33 [K02913]
- rpmH (CFVI03293_0548): 50S ribosomal protein L34 [K02914]
- rpmI (CFVI03293_0116): 50S ribosomal protein L35 [K02916]
- rpmJ (CFVI03293_0055): 50S ribosomal protein L36 [K02919]
- rplD (CFVI03293_0034): 50S ribosomal protein L4 [K02926]
- rplE (CFVI03293_0045): 50S ribosomal protein L5 [K02931]
- rplF (CFVI03293_0048): 50S ribosomal protein L6 [K02933]
- rplL (CFVI03293_1357): 50S ribosomal protein L7/L12 [K02935]
- rplI (CFVI03293_0759): 50S ribosomal protein L9 [K02939]
- rpsA (CFVI03293_1301): 30S ribosomal protein S1 [K02945]
- rpsJ (CFVI03293_0032): 30S ribosomal protein S10 [K02946]
- rpsK (CFVI03293_0057): 30S ribosomal protein S11 [K02948]
- rpsL (CFVI03293_1354): 30S ribosomal protein S12 [K02950]
- rpsM (CFVI03293_0056): 30S ribosomal protein S13 [K02952]
- rpsN (CFVI03293_0046): 30S ribosomal protein S14 [K02954]
- rpsO (CFVI03293_1096): 30S ribosomal protein S15 [K02956]
- rpsP (CFVI03293_0995): 30S ribosomal protein S16 [K02959]
- rpsQ (CFVI03293_0042): 30S ribosomal protein S17 [K02961]
- rpsR (CFVI03293_1130): 30S ribosomal protein S18 [K02963]
- rpsS (CFVI03293_0037): 30S ribosomal protein S19 [K02965]
- rpsB (CFVI03293_1481): 30S ribosomal protein S2 [K02967]
- rpsT (CFVI03293_1741): 30S ribosomal protein S20 [K02968]
- rpsU (CFVI03293_0124): 30S ribosomal protein S21 [K02970]
- rpsC (CFVI03293_0039): 30S ribosomal protein S3 [K02982]
- rpsD (CFVI03293_0058): 30S ribosomal protein S4 [K02986]
- rpsE (CFVI03293_0050): 30S ribosomal protein S5 [K02988]
- rpsF (CFVI03293_1128): 30S ribosomal protein S6 [K02990]
- rpsG (CFVI03293_1353): 30S ribosomal protein S7 [K02992]
- rpsH (CFVI03293_0047): 30S ribosomal protein S8 [K02994]
- rpsI (CFVI03293_0386): 30S ribosomal protein S9 [K02996]
